AGORA2 Streptococcus pneumoniae GA47522: Pentose and glucuronate interconversions
Organism: Streptococcus pneumoniae GA47522
6 reactions and 4 genes.

1. L-arabinitol:NADP oxidoreductase, EC 1.1.1.21
   L-arabinitol + NADP+ ⇌ L-arabinose + H+ + NADPH  (cytosol)
   Genes: CN63_RS09795
   MetaNetX MNXR757

2. L-arabinose isomerase, EC 5.3.1.4
   L-arabinose ⇌ L-Ribulose  (cytosol)
   MetaNetX MNXR5440

3. 2-dehydro-3-deoxygluconokinase, EC 2.7.1.178, 2.7.1.45
   2-Dehydro-3-deoxy-D-gluconate + ATP → 2-Dehydro-3-deoxy-D-gluconate 6-phosphate + ADP + H+  (cytosol)
   Genes: CN63_RS04610

4. L-ribulose-5-phosphate 3-epimerase, EC 5.1.3.22, 5.-.-.-
   L-Ribulose 5-phosphate ⇌ L-Xylulose 5-phosphate  (cytosol)
   Genes: 760840.3.1891_38.peg
   MetaNetX MNXR5347

5. L-ribulose-phosphate 4-epimerase, EC 5.1.3.4
   L-Ribulose 5-phosphate ⇌ D-xylulose 5-phosphate(2-)  (cytosol)
   Genes: CN63_RS12645
   MetaNetX MNXR4588

6. xylose isomerase, EC 5.3.1.5
   aldehydo-D-xylose ⇌ D-xylulose  (cytosol)
   MetaNetX MNXR93714